Pyrimidine synthesis in Escherichia coli P0299438 2
Subsystem of AGORA2 Escherichia coli P0299438 2, a genome-scale metabolic model of Escherichia coli P0299438 2, version 2.01. It holds 23 reactions and 17 genes.

- 2 ATP + L-glutamine + H2O + Bicarbonate -> 2 ADP + Carbamoyl phosphate + L-glutamate + 2 H+ + phosphate in the cytosol. Carbamoyl-Phosphate Synthase (Glutamine-Hydrolysing) (EC 6.3.5.5), encoded by 1116152.3.4589_4.peg or 1116152.3.4590_1.peg.
- L-aspartate + Carbamoyl phosphate -> N-Carbamoyl-L-aspartate + H+ + phosphate in the cytosol. aspartate carbamoyltransferase (EC 2.1.3.2), encoded by 1116152.3.4447_5.peg.
- (S)-dihydroorotate + H2O <-> N-Carbamoyl-L-aspartate + H+ in the cytosol. Dihydroorotase (EC 3.5.2.3), encoded by 1116152.3.855_6.peg.
- ATP + L-glutamine + H2O + UTP -> ADP + CTP + L-glutamate + 2 H+ + phosphate in the cytosol. CTP Synthase (Glutamine) (EC 6.3.4.2), encoded by 1116152.3.2876_19.peg.
- (S)-dihydroorotate + Ubiquinone-8 -> Orotate + Ubiquinol-8 in the cytosol. dihydoorotic acid dehydrogenase (quinone8) (EC 1.3.5.2), encoded by 1116152.3.734_12.peg.
- Orotate + 5-Phospho-alpha-D-ribose 1-diphosphate -> Orotidine 5-phosphate + Diphosphate in the cytosol. Orotidine-5-phosphate pyrophosphate phosphoribosyltransferase (EC 2.4.2.10), encoded by 1116152.3.3751_13.peg.
- H+ + Orotidine 5-phosphate -> CO2 + UMP in the cytosol. Orotidine-5-Phosphate Decarboxylase (EC 4.1.1.23), encoded by 1116152.3.409_14.peg.
- (S)-dihydroorotate + Menaquinone 8 -> Menaquinol 8 + Orotate in the cytosol. dihydroorotic acid (menaquinone-8) (EC 1.3.5.2), encoded by 1116152.3.734_12.peg.
- ATP + Uridine -> ADP + H+ + UMP in the cytosol. Uridine Kinase (ATP:Uridine) (EC 2.7.1.213, 2.7.1.48), encoded by ECP02994382_RS10835.
- Cytidine + dCTP -> CMP + dCDP + H+ in the cytosol. cytidine kinase (dCTP:Cytidine) (EC 2.7.1.48), encoded by ECP02994382_RS10835.
- Cytidine + dUTP -> CMP + dUDP + H+ in the cytosol. cytidine kinase (dUTP:Cytidine) (EC 2.7.1.48), encoded by ECP02994382_RS10835.
- Cytidine + dATP -> CMP + dADP + H+ in the cytosol. cytidine kinase (dATP:Cytidine) (EC 2.7.1.48), encoded by ECP02994382_RS10835.
- Cytidine + dGTP -> CMP + dGDP + H+ in the cytosol. cytidine kinase (dGTP:Cytidine) (EC 2.7.1.48), encoded by ECP02994382_RS10835.
- Cytidine + dTTP -> CMP + dTDP + H+ in the cytosol. cytidine kinase (dTTP:Cytidine) (EC 2.7.1.48), encoded by ECP02994382_RS10835.
- GTP + Uridine -> GDP + H+ + UMP in the cytosol. uridine kinase (GTP:Uridine) (EC 2.7.1.48), encoded by ECP02994382_RS10835.
- ITP(3-) + Uridine -> H+ + IDP(3-) + UMP in the cytosol. uridine kinase (ITP:Uridine) (EC 2.7.1.48), encoded by ECP02994382_RS10835.
- Uridine + UTP -> H+ + UDP + UMP in the cytosol. uridine kinase (UTP:Uridine) (EC 2.7.1.48), encoded by ECP02994382_RS10835.
- dCTP + Uridine -> dCDP + H+ + UMP in the cytosol. uridine kinase (dCTP:Uridine) (EC 2.7.1.48), encoded by ECP02994382_RS10835.
- dUTP + Uridine -> dUDP + H+ + UMP in the cytosol. uridine kinase (dUTP:Uridine) (EC 2.7.1.48), encoded by ECP02994382_RS10835.
- dATP + Uridine -> dADP + H+ + UMP in the cytosol. uridine kinase (dATP:Uridine) (EC 2.7.1.48), encoded by ECP02994382_RS10835.
- dGTP + Uridine -> dGDP + H+ + UMP in the cytosol. uridine kinase (dGTP:Uridine) (EC 2.7.1.48), encoded by ECP02994382_RS10835.
- dTTP + Uridine -> dTDP + H+ + UMP in the cytosol. uridine kinase (dTTP:Uridine) (EC 2.7.1.48), encoded by ECP02994382_RS10835.
- alpha-D-Ribose 5-phosphate + uracil <-> H2O + Pseudouridine 5-phosphate in the cytosol. yUMP synthetase (EC 4.2.1.70), encoded by (ECP02994382_RS16585 and ECP02994382_RS12125) or (ECP02994382_RS23590 and ECP02994382_RS11420 and ECP02994382_RS13890 and ECP02994382_RS02030 and ECP02994382_RS04535 and ECP02994382_RS04785).